AGORA2 Enterococcus faecium UAA947: Vitamin B2 metabolism
Organism: Enterococcus faecium UAA947
4 reactions and 5 genes.

1. Ferroxidase, EC 1.16.3.1
   4 Fe2+ + 4 H+ + O2 => 4 Fe3+ + 2 H2O  (cytosol)
   Genes: U9E_RS17290
   MetaNetX MNXR2250

2. GTP diphosphokinase, EC 2.7.6.5
   ATP + GTP => AMP + Guanosine 3-diphosphate 5-triphosphate + H+  (cytosol)
   Genes: (U9E_RS18755 or U9E_RS14690) or U9E_RS14580
   MetaNetX MNXR69192

3. Riboflavin Kinase, EC 2.7.1.26
   ATP + Riboflavin => ADP + FMN + H+  (cytosol)
   Genes: 1158541.3.1611_17_19.peg
   KEGG R00549; MetaNetX MNXR103429

4. FMN Adenylyltransferase, EC 2.7.7.2
   ATP + FMN + H+ => FAD + Diphosphate  (cytosol)
   Genes: 1158541.3.1611_17_19.peg
   Rhea 17240; KEGG R00161; MetaNetX MNXR95501

Genes: U9E_RS17290, 1158541.3.1611_17_19.peg, U9E_RS18755, U9E_RS14690, U9E_RS14580